recon3d_qflux (kemplab/FBA-pipeline): Arginine and proline metabolism
Organism: Homo sapiens
51 reactions and 37 genes.

1. Adenosylmethionine Decarboxylase, EC 4.1.1.50
   H+ + S-Adenosyl-L-Methionine -> CO2 + S-Adenosylmethioninamine  (cytosol)
   Genes: AMD1
   KEGG R00178

2. Arginine Decarboxylase, Mitochondrial, EC 4.1.1.19
   H+ + L-Arginine -> CO2 + Agmatine  (mitochondrion)
   Genes: AZIN2
   KEGG R00566

3. Agmatinase, Mitochondrial, EC 3.5.3.11
   H2O + Agmatine -> Putrescine + Urea  (mitochondrion)
   Genes: AGMAT
   KEGG R01157

4. D-Arginine Oxidase, Perixosomal, EC 1.4.3.3
   Oxygen + H2O + D-Arginine -> Hydrogen Peroxide + Ammonium + 5-Guanidino-2-Oxopentanoic Acid  (peroxisome)
   Genes: DAO
   KEGG R02923

5. D-Ornithine Oxidase, Perixosomal, EC 1.4.3.3
   Oxygen + H2O + D-Ornithine -> Hydrogen Peroxide + Ammonium + 5-Amino-2-Oxopentanoic Acid  (peroxisome)
   Genes: DAO
   KEGG R02457

6. D-Proline Oxidase, Perixosomal, EC 1.4.3.3
   Oxygen + D-Proline -> H+ + Hydrogen Peroxide + 1-Pyrroline-2-Carboxylate  (peroxisome)
   Genes: DAO
   Note: MM. rat brain activity, presumed to be in mammalians

7. L-Glutamate 5-Semialdehyde Dehydratase, Reversible, Mitochondrial, EC 2.4.1.38
   L-Glutamate 5-Semialdehyde <-> H2O + H+ + 1-Pyrroline-5-Carboxylate  (mitochondrion)
   KEGG R03314
   Note: spontaneous reaction NCD

8. Pyrroline-5-Carboxylate Reductase, Mitochondrial, EC 1.5.1.2
   2 H+ + NADPH + 1-Pyrroline-5-Carboxylate -> NADP+ + L-Proline  (mitochondrion)
   Genes: PYCR1
   KEGG R01251

9. Proline Oxidase (NAD), Mitochondrial, EC 1.5.1.2, 1.5.99.8
   NAD+ + L-Proline -> 2 H+ + NADH + 1-Pyrroline-5-Carboxylate  (mitochondrion)
   Genes: PRODH

10. Pyrroline-5-Carboxylate Reductase, Mitochondrial, EC 1.5.1.2
   2 H+ + NADH + 1-Pyrroline-5-Carboxylate -> NAD+ + L-Proline  (mitochondrion)
   Genes: PYCR1
   KEGG R01248
   Note: PRO1x is irreversible in the other direction

11. Proline Dehydrogenase, Mitochondrial, EC 1.5.99.8
   FAD + L-Proline -> H+ + FADH2 + 1-Pyrroline-5-Carboxylate  (mitochondrion)
   Genes: PRODH
   KEGG R10507

12. L-Proline, 2-Oxoglutarate:Oxygen Oxidoreductase (4-Hydroxylating), EC 1.14.11.2
   Oxygen + 2-Oxoglutarate + L-Proline -> CO2 + Succinate + Trans-4-Hydroxy-L-Proline  (mitochondrion)
   Genes: (P4HA3) or (P4HA1) or (P4HA2)
   KEGG R01252

13. Trans-4-Hydroxy-L-Proline:NAD+ 5-Oxidoreductase, EC 1.5.1.2
   NAD+ + Trans-4-Hydroxy-L-Proline <-> 2 H+ + NADH + L-1-Pyrroline-3-Hydroxy-5-Carboxylate  (mitochondrion)
   Genes: (PYCR2) or (PYCR1)

14. L-1-Pyrroline-3-Hydroxy-5-Carboxylate Dehydrogenase, EC 1.5.1.12
   2 H2O + NAD+ + L-1-Pyrroline-3-Hydroxy-5-Carboxylate -> H+ + NADH + Erythro-4-Hydroxy-L-Glutamate  (mitochondrion)
   Genes: ALDH4A1
   KEGG R04444

15. L-Erythro-4-Hydroxyglutamate:2-Oxoglutarate Aminotransferase 2, Mitochondrial, EC 2.6.1.21
   Erythro-4-Hydroxy-L-Glutamate + Oxaloacetate -> L-Aspartate + 4-Hydroxy-2-Oxoglutarate  (mitochondrion)
   Genes: GOT2
   Note: NCD SAB oaa -> asp-L

16. 2-Dehydro-3-Deoxy-Phosphogluconate Aldolase, Mitochondrial, EC 4.1.2.14
   4-Hydroxy-2-Oxoglutarate <-> Pyruvate + Glyoxylate  (mitochondrion)
   KEGG R00470
   Note: IT rxn is done by 4.1.2.14 and 4.1.3.16 mitochondrial isozyme - NCD

17. L-Erythro-4-Hydroxyglutamate:2-Oxoglutarate Aminotransferase, Mitochondrial, EC 2.6.1.1
   2-Oxoglutarate + Erythro-4-Hydroxy-L-Glutamate -> L-Glutamate + 4-Hydroxy-2-Oxoglutarate  (mitochondrion)
   Genes: GOT2

18. L-1-Pyrroline-3-Hydroxy-5-Carboxylate:NADP+ Oxidoreductase, EC 1.5.1.12
   2 H2O + NADP+ + L-1-Pyrroline-3-Hydroxy-5-Carboxylate <-> H+ + NADPH + Erythro-4-Hydroxy-L-Glutamate  (mitochondrion)
   Genes: ALDH4A1
   KEGG R04445

19. L-1-Pyrroline-3-Hydroxy-5-Carboxylate Spontaneous Conversion to L-4-Hydroxyglutamate Semialdehyde, Mitochondrial, EC 5.3.1.9
   H2O + H+ + L-1-Pyrroline-3-Hydroxy-5-Carboxylate <-> L-4-Hydroxyglutamic Semialdehyde  (mitochondrion)
   KEGG R04443
   Note: taken from KEGG map. No enzyme assigned, so assumed this is a non-enzymatic reaction. NCD

20. L-4-Hydroxyglutamate Semialdehyde Dehydrogenase, Mitochondrial, EC 1.5.1.12
   H2O + NAD+ + L-4-Hydroxyglutamic Semialdehyde -> 2 H+ + NADH + Erythro-4-Hydroxy-L-Glutamate  (mitochondrion)
   Genes: ALDH4A1
   KEGG R05051

21. Trans-4-Hydroxy-L-Proline:NADP+ 5-Oxidoreductase, EC 1.5.1.2
   NADP+ + Trans-4-Hydroxy-L-Proline -> 2 H+ + NADPH + L-1-Pyrroline-3-Hydroxy-5-Carboxylate  (mitochondrion)
   Genes: (PYCR2) or (PYCR1)

22. HMR 4783, EC 1.5.99.-
   Oxygen + H+ + Trans-4-Hydroxy-L-Proline -> 2 H2O + L-1-Pyrroline-3-Hydroxy-5-Carboxylate  (mitochondrion)

23. 5'-Methylthioadenosine Phosphorylase, EC 2.4.2.28
   Orthophosphate + 5-Methylthioadenosine -> Adenine + 5-Methylthio-5-Deoxy-D-Ribose 1-Phosphate  (cytosol)
   Genes: MTAP
   KEGG R01402

24. 5-Methylthioribose-1-Phosphate Isomerase, EC 5.3.1.23
   5-Methylthio-5-Deoxy-D-Ribose 1-Phosphate <-> 5-Methylthio-5-Deoxy-D-Ribulose 1-Phosphate  (cytosol)
   KEGG R04420

25. 5-Methylthio-5-Deoxy-D-Ribulose 1-Phosphate Dehydratase, EC 1.4.3.6
   5-Methylthio-5-Deoxy-D-Ribulose 1-Phosphate -> H2O + 2,3-Diketo-5-Methylthio-1-Phosphopentane  (cytosol)
   KEGG R07392
   Note: JLR- Based on reaction given for B. subtilis (Sekowska A and A. Danchin paper(2002) )

26. 2, 3-Diketo-5-Methylthio-1-Phosphopentane Degradation Reaction
   H2O + Oxygen + 2,3-Diketo-5-Methylthio-1-Phosphopentane -> 2 H+ + Orthophosphate + Formate + 2-Keto-4-Methylthiobutyrate  (cytosol)
   Note: JLR- based on B. subtilis and K. pneumoniae reactions (not sure about the h2o and h)

27. 2-Keto-4-Methylthiobutyrate Transamination
   2 H+ + L-Glutamine + 2-Keto-4-Methylthiobutyrate -> L-Glutamate + L-Methionine  (cytosol) Closed in the default model.

28. N4-Acetylaminobutanal:NAD+ Oxidoreductase, Mitochondrial, EC 1.5.1.12
   H2O + NAD+ + 4-Acetamidobutanal -> 2 H+ + NADH + 4-Acetamidobutanoate  (mitochondrion)
   Genes: (ALDH2) or (ALDH1B1) or (ALDH4A1)

29. Nitric Oxide Synthase (Intermediate Forming), EC 1.14.13.39
   Oxygen + H+ + NADPH + L-Arginine -> H2O + NADP+ + N-(Omega)-Hydroxyarginine  (cytosol)
   Genes: (NOS2P2) or (NOS1) or (NOS2) or (NOS3) or (NOS2P1)

30. Nitric Oxide Synthase (No Forming), EC 1.14.13.39
   Oxygen + NADPH + N-(Omega)-Hydroxyarginine -> H2O + H+ + NADP+ + L-Citrulline + Nitric Oxide  (cytosol)
   Genes: (NOS2P2) or (NOS1) or (NOS2) or (NOS3) or (NOS2P1)

31. N- (Omega)-Hydroxyarginine, NADPH:Oxygen Oxidoreductase (Nitric-Oxide-Forming), EC 1.14.13.39
   2 Oxygen + NADPH + 2 N-(Omega)-Hydroxyarginine -> 2 H2O + H+ + NADP+ + 2 L-Citrulline + 2 Nitric Oxide  (cytosol)
   Genes: (NOS1) or (NOS2) or (NOS3)

32. L-Proline, 2-Oxoglutarate:Oxygen Oxidoreductase (4-Hydroxylating), Endoplasmatic Reticulum, EC 1.14.11.2
   Oxygen + 2-Oxoglutarate + L-Proline -> CO2 + Succinate + Trans-4-Hydroxy-L-Proline  (endoplasmic reticulum)
   Genes: (P4HB) and ((P4HA1) or (P4HA2))

33. Putrescine:Oxygen Oxidoreductase (Deaminating), EC 1.4.3.6
   H2O + Oxygen + Putrescine -> Hydrogen Peroxide + Ammonium + 4-Aminobutanal  (cytosol)
   Genes: (AOC1) or (AOC2) or (AOC3)
   KEGG R01151

34. L-Arginine, NADPH:Oxygen Oxidoreductase (Nitric-Oxide-Forming), EC 1.14.13.39
   2 Oxygen + 2 NADPH + L-Arginine -> 2 H2O + 2 NADP+ + L-Citrulline + Nitric Oxide  (cytosol)
   Genes: (NOS1) or (NOS2) or (NOS3)

35. L-Erythro-4-Hydroxyglutamate:2-Oxoglutarate Aminotransferase, EC 2.6.1.1
   2-Oxoglutarate + Erythro-4-Hydroxy-L-Glutamate -> L-Glutamate + 4-Hydroxy-2-Oxoglutarate  (cytosol)
   Genes: GOT1
   Note: NCD. measured in rat liver and activity is presumed to be in mammalians; substrate erythro-4-hydroxyglutamate is found in humans

36. Arginine Deiminase, EC 3.5.3.6
   H2O + L-Arginine -> Ammonium + L-Citrulline  (cytosol)

37. L-Ornithine Carboxy-Lyase (Putrescine-Forming), EC 4.1.1.17
   H+ + Ornithine -> Putrescine + CO2  (extracellular space)
   Genes: ODC1
   KEGG R00670

38. Diamine N-Acetyltransferase, EC 2.3.1.57
   H+ + CoA + N(1)-Acetylspermine <-> Acetyl Coenzyme A + Spermine  (cytosol)
   Genes: (SAT2) or (SAT1)

39. Putrescine Acetyltransferase, EC 2.3.1.57
   Acetyl Coenzyme A + Putrescine -> H+ + CoA + N-Acetylputrescine  (cytosol)
   Genes: (SAT2) or (SAT1)
   KEGG R01154

40. N-Acetylputrescine: Oxygen Oxireductase (Deaminating), EC 1.4.3.4
   H2O + Oxygen + N-Acetylputrescine -> Hydrogen Peroxide + Ammonium + 4-Acetamidobutanal  (cytosol)
   Genes: (MAOA) or (MAOB)
   KEGG R04025

41. N4-Acetylaminobutanal:NAD+ Oxidoreductase, EC 1.2.1.36
   H2O + NAD+ + 4-Acetamidobutanal -> 2 H+ + NADH + 4-Acetamidobutanoate  (cytosol)
   Genes: (ALDH1A1) or (ALDH9A1) or (ALDH3A2) or (ALDH7A1) or (ALDH1A2)
   KEGG R05050

42. Diamine N-Acetyltransferase, EC 2.3.1.57
   H+ + CoA + N(1)-Acetylspermidine <-> Acetyl Coenzyme A + Spermidine  (peroxisome)
   Genes: (SAT2) or (SAT1)

43. HMR_6957, EC 1.1.1.34
   H+ + CoA + N(1),N(12)-Diacetylspermine <-> Acetyl Coenzyme A + N(1)-Acetylspermine  (peroxisome)

44. D-Amino-Acid Oxidase, EC 1.4.3.3
   Oxygen + D-Proline -> Hydrogen Peroxide + H+ + 1-Pyrroline-2-Carboxylate  (cytosol)
   Genes: DAO

45. Putrescine Aminotransferase, EC 2.6.1.82
   H2O + 1-Pyrroline <-> 4-Aminobutanal  (mitochondrion)

46. Trans-4-Hydroxy-L-Proline:NAD+ 5-Oxidoreductase, EC 1.5.1.2
   NAD+ + Trans-4-Hydroxy-L-Proline <-> 2 H+ + NADH + L-1-Pyrroline-3-Hydroxy-5-Carboxylate  (cytosol)
   Genes: (PYCR2) or (PYCR1)

47. Trans-4-Hydroxy-L-Proline:NADP+ 5-Oxidoreductase, EC 1.5.1.2
   NADP+ + Trans-4-Hydroxy-L-Proline <-> 2 H+ + NADPH + L-1-Pyrroline-3-Hydroxy-5-Carboxylate  (cytosol)
   Genes: (PYCR2) or (PYCR1)

48. Pyrroline-5-Carboxylate Reductase, EC 1.5.1.2
   2 H+ + NADPH + 1-Pyrroline-5-Carboxylate -> NADP+ + L-Proline  (cytosol)
   Genes: (PYCR2) or (PYCR1) or (PYCR3)
   KEGG R01251

49. Proline Dehydrogenase, EC 1.5.99.8
   FAD + L-Proline -> H+ + FADH2 + 1-Pyrroline-5-Carboxylate  (cytosol)
   Genes: PRODH2
   KEGG R10507

50. L-Proline, 2-Oxoglutarate:Oxygen Oxidoreductase (4-Hydroxylating), EC 1.14.11.2
   Oxygen + 2-Oxoglutarate + L-Proline -> CO2 + Succinate + Trans-4-Hydroxy-L-Proline  (cytosol)
   Genes: (P4HA3) or (P4HA1) or (P4HA2)
   KEGG R01252

51. HMR 4782, EC 1.5.99.-
   Oxygen + H+ + Trans-4-Hydroxy-L-Proline -> 2 H2O + L-1-Pyrroline-3-Hydroxy-5-Carboxylate  (cytosol)

Genes: ALDH4A1, AMD1, AGMAT, MAOA, MAOB, AZIN2, DAO, GOT2, MTAP, ALDH1A1, ALDH9A1, ALDH3A2, ALDH7A1, ALDH1A2, ALDH2, ALDH1B1, NOS2P2, NOS1, NOS2, NOS3, NOS2P1, PYCR1, PRODH, P4HB, P4HA1, P4HA2, SAT2, SAT1, AOC1, AOC2, AOC3, PYCR2, PYCR3, GOT1, PRODH2, ODC1, P4HA3